Metabolic pathways - Ziziphus jujuba (Chinese jujube) (part 10 of 12)
KEGG pathway zju01100
Organism: Ziziphus jujuba (Chinese jujube) (Eukaryotes > Plants > Eudicots > Buckthorn family)
Genes are placed on KEGG's reference pathway by orthology. The organism may not use every step.

[Further reactions]
* (22S)-22-Hydroxycampest-4-en-3-one <=> Campest-4-en-3-one. Campest-4-en-3-one + Oxygen + [Reduced NADPH---hemoprotein reductase] <=> (22S)-22-Hydroxycampest-4-en-3-one + [Oxidized NADPH---hemoprotein reductase] + H2O (R07452, EC 1.14.14.178). Catalysed by steroid 22S-hydroxylase: 107408382; steroid 22S-hydroxylase: 107415219, 107415245, 107416825.
* 22alpha-Hydroxy-5alpha-campestan-3-one <=> 5alpha-Campestan-3-one. 5alpha-Campestan-3-one + Oxygen + [Reduced NADPH---hemoprotein reductase] <=> 22alpha-Hydroxy-5alpha-campestan-3-one + [Oxidized NADPH---hemoprotein reductase] + H2O (R07453, EC 1.14.14.178). Catalysed by steroid 22S-hydroxylase: 107408382; steroid 22S-hydroxylase: 107415219, 107415245, 107416825.
* 5alpha-Campestan-3-one <=> Campest-4-en-3-one. Campest-4-en-3-one + NADPH + H+ <=> 5alpha-Campestan-3-one + NADP+ (R07429, EC 1.3.1.22). Catalysed by steroid 5-alpha-reductase: 107430719.
* 6-Deoxoteasterone <=> 6-Deoxocathasterone. 6-Deoxocathasterone + Oxygen <=> 6-Deoxoteasterone + H2O (R07448, EC 1.14.-.-). Catalysed by 3-epi-6-deoxocathasterone 23-monooxygenase: 107424559; 3-epi-6-deoxocathasterone 23-monooxygenase: 107403831.
* 3-Dehydro-6-deoxoteasterone <=> 6-Deoxoteasterone. 6-Deoxoteasterone + [Reduced NADPH---hemoprotein reductase] + Oxygen <=> 3-Dehydro-6-deoxoteasterone + [Oxidized NADPH---hemoprotein reductase] + 2 H2O (R12965, EC 1.14.19.79). Catalysed by 3beta,22alpha-dihydroxysteroid 3-dehydrogenase: 107413844.
* 1,4-beta-D-Mannan <=> D-Mannose. 1,4-beta-D-Mannan + (n-1) H2O <=> n D-Mannose (R01332, EC 3.2.1.78). Catalysed by mannan endo-1,4-beta-mannosidase: 107414868, 107420267, 107423449, 107423452, 107424650, 107431482, 107434076.
* GDP-mannose <=> GDP-L-gulose (R07672, EC 5.1.3.18). Catalysed by GDP-D-mannose 3', 5'-epimerase: 107412204, 107413123.
* GDP-L-gulose <=> GDP-L-galactose (R07673, EC 5.1.3.-). Catalysed by GDP-D-mannose 3', 5'-epimerase: 107412204, 107413123.
* Ascorbate <=> Dehydroascorbate. Oxygen + 2 Ascorbate <=> 2 Dehydroascorbate + 2 H2O (R00068, EC 1.10.3.3). Catalysed by L-ascorbate oxidase: 107410428, 107419354, 107419355.
* Ascorbate <=> Monodehydroascorbate. NAD+ + 2 Ascorbate <=> NADH + 2 Monodehydroascorbate + H+ (R00095, EC 1.6.5.4). Catalysed by monodehydroascorbate reductase (NADH): 107415283, 107429997, 107430170, 107434770, 107434950, 125421739, 132799157, 132800370.
* Ascorbate <=> Dehydroascorbate. Ascorbate + Hydrogen peroxide <=> Dehydroascorbate + 2 H2O (R00644, EC 1.11.1.11). Catalysed by L-ascorbate peroxidase: 107404477, 107405610, 107411283, 107421180, 107424422, 107432898, 132803817.
* Ascorbate <=> Dehydroascorbate. Dehydroascorbate + 2 Glutathione <=> Glutathione disulfide + Ascorbate (R01108, EC 1.8.5.1). Catalysed by glutathione dehydrogenase/transferase: 107413560, 107416296.
* Ascorbate <=> Monodehydroascorbate. 2 Ascorbate + Hydrogen peroxide <=> 2 Monodehydroascorbate + 2 H2O (R09540, EC 1.11.1.11). Catalysed by L-ascorbate peroxidase: 107404477, 107405610, 107411283, 107421180, 107424422, 107432898, 132803817.
* Formate <=> CO2. Formate + NAD+ <=> H+ + CO2 + NADH (R00519, EC 1.17.1.9). Catalysed by formate dehydrogenase: 107415423.
* Oxalate <=> Oxalyl-CoA. ATP + Oxalate + CoA <=> AMP + Diphosphate + Oxalyl-CoA (R01558, EC 6.2.1.8). Catalysed by oxalate---CoA ligase: 107414515, 107429892.
* 4-Guanidinobutanamide <=> 4-Guanidinobutanoate. 4-Guanidinobutanamide + H2O <=> 4-Guanidinobutanoate + Ammonia (R03180, EC 3.5.1.4). Catalysed by amidase: 107412034, 107427546, 107427553, 107427554, 107427566, 107427571, 107427572, 107427584, 107427585, 125419833, 125424341.
* Indole <=> L-Tryptophan. L-Serine + Indole <=> L-Tryptophan + H2O (R00674, EC 4.2.1.20). Catalysed by tryptophan synthase alpha chain: 107425887; tryptophan synthase beta chain: 107421024, 107421078, 107432308; tryptophan synthase beta chain: 107416482.
* Pyridoxal phosphate <=> Pyridoxamine phosphate. Pyridoxamine phosphate + H2O + Oxygen <=> Pyridoxal phosphate + Ammonia + Hydrogen peroxide (R00277, EC 1.4.3.5). Catalysed by pyridoxamine 5'-phosphate oxidase: 107423636, 107423638, 125418978.
* Pyridoxamine phosphate <=> Pyridoxamine. ATP + Pyridoxamine <=> ADP + Pyridoxamine phosphate (R02493, EC 2.7.1.35). Catalysed by pyridoxine kinase: 107415711.
* Pyridoxamine phosphate <=> Pyridoxamine. Pyridoxamine + Orthophosphate <=> Pyridoxamine phosphate + H2O (R02494, EC 3.1.3.74). Catalysed by pyridoxal phosphate phosphatase PHOSPHO2: 107403742, 107403782, 107420085, 107423978.
* D-Gluconic acid <=> 6-Phospho-D-gluconate. ATP + D-Gluconic acid <=> ADP + 6-Phospho-D-gluconate (R01737, EC 2.7.1.12). Catalysed by gluconokinase: 107414803, 107414851, 107435752.
* O-Phospho-L-serine <=> L-Cysteine. O-Phospho-L-serine + Hydrogen sulfide <=> L-Cysteine + Orthophosphate (R07274, EC 2.5.1.47). Catalysed by cysteine synthase: 107407249, 107407262, 107407993, 107412265, 107412269, 107412275, 107423175.
* N-Formyl-4-amino-5-aminomethyl-2-methylpyrimidine <=> 4-Amino-5-aminomethyl-2-methylpyrimidine. N-Formyl-4-amino-5-aminomethyl-2-methylpyrimidine + H2O <=> 4-Amino-5-aminomethyl-2-methylpyrimidine + Formate (R11313, EC 3.5.1.-). Catalysed by formylaminopyrimidine deformylase / aminopyrimidine aminohydrolase: 107418978.
* 4-Amino-5-aminomethyl-2-methylpyrimidine <=> 4-Amino-5-hydroxymethyl-2-methylpyrimidine. 4-Amino-5-aminomethyl-2-methylpyrimidine + H2O <=> 4-Amino-5-hydroxymethyl-2-methylpyrimidine + Ammonia (R09993, EC 3.5.99.-). Catalysed by formylaminopyrimidine deformylase / aminopyrimidine aminohydrolase: 107418978; thiamine phosphate phosphatase / amino-HMP aminohydrolase: 107412307, 107434242.
* Androstenedione <=> 5alpha-Androstane-3,17-dione. 5alpha-Androstane-3,17-dione + NADP+ <=> Androstenedione + NADPH + H+ (R10242, EC 1.3.1.22). Catalysed by 3-oxo-5-alpha-steroid 4-dehydrogenase 3 / polyprenol reductase: 107426582.
* Estrone <=> Estradiol-17beta. Estradiol-17beta + NAD+ <=> Estrone + NADH + H+ (R02352, EC 1.1.1.62). Catalysed by 17beta-estradiol 17-dehydrogenase / very-long-chain 3-oxoacyl-CoA reductase: 107428452, 107428468, 107428491.
* Estriol <=> 16alpha-Hydroxyestrone. Estriol + NAD+ <=> 16alpha-Hydroxyestrone + NADH + H+ (R04681, EC 1.1.1.62). Catalysed by 17beta-estradiol 17-dehydrogenase / very-long-chain 3-oxoacyl-CoA reductase: 107428452, 107428468, 107428491.
* Estriol <=> 16alpha-Hydroxyestrone. Estriol + NADP+ <=> 16alpha-Hydroxyestrone + NADPH + H+ (R04682, EC 1.1.1.62). Catalysed by 17beta-estradiol 17-dehydrogenase / very-long-chain 3-oxoacyl-CoA reductase: 107428452, 107428468, 107428491.
* Estrone <=> Estradiol-17beta. Estradiol-17beta + NADP+ <=> Estrone + NADPH + H+ (R02353, EC 1.1.1.62). Catalysed by 17beta-estradiol 17-dehydrogenase / very-long-chain 3-oxoacyl-CoA reductase: 107428452, 107428468, 107428491.
* Thymidine <=> dTMP. ATP + Thymidine <=> ADP + dTMP (R01567, EC 2.7.1.21). Catalysed by thymidine kinase: 107416993.
* dTMP <=> dTDP. dTDP + H2O <=> dTMP + Orthophosphate (R02092, EC 3.6.1.5). Catalysed by apyrase: 107410383, 107434338; apyrase: 107404044.
* dTDP <=> dTTP. dTTP + H2O <=> dTDP + Orthophosphate (R02095, EC 3.6.1.5). Catalysed by apyrase: 107410383, 107434338; apyrase: 107404044.
* dTTP <=> dTMP. dTTP + H2O <=> dTMP + Diphosphate (R11323, EC 3.6.1.9). Catalysed by ectonucleotide pyrophosphatase/phosphodiesterase family member 1/3: 107423960.
* Thymidine <=> dTMP. dTMP + H2O <=> Thymidine + Orthophosphate (R01569, EC 3.1.3.5, 3.1.3.89). Catalysed by 5'/3'-nucleotidase: 107423200, 107424065, 107425255; 5'-deoxynucleotidase: 107419018.
* 8-Amino-7-oxononanoate <=> 7,8-Diaminononanoate. Spermidine + 8-Amino-7-oxononanoate <=> N-(3-Aminopropyl)-4-aminobutanal + 7,8-Diaminononanoate (R13517, EC 2.6.1.127). Catalysed by bifunctional dethiobiotin synthetase / spermidine---8-amino-7-oxononanoate transaminase: 107414560.
* 7,8-Diaminononanoate <=> 8-Amino-7-(carboxyamino)nonanoate. 7,8-Diaminononanoate + CO2 <=> 8-Amino-7-(carboxyamino)nonanoate (R12933, EC 6.3.3.3). Catalysed by bifunctional dethiobiotin synthetase / spermidine---8-amino-7-oxononanoate transaminase: 107414560.
* Biotin <=> Biotinyl-5'-AMP. ATP + Biotin <=> Diphosphate + Biotinyl-5'-AMP (R01074, EC 6.3.4.10, 6.3.4.11, 6.3.4.15, 6.3.4.9). Catalysed by biotin---protein ligase: 107407500.
* Biotinyl-5'-AMP <=> Holo-[carboxylase]. Biotinyl-5'-AMP + Apo-[carboxylase] <=> AMP + Holo-[carboxylase] (R05145, EC 6.3.4.10, 6.3.4.11, 6.3.4.15, 6.3.4.9). Catalysed by biotin---protein ligase: 107407500.
* Allantoate <=> (S)-Ureidoglycine. Allantoate + H2O <=> (S)-Ureidoglycine + Ammonia + CO2 (R02423, EC 3.5.3.9). Catalysed by allantoate deiminase: 107433468.
* (S)-Ureidoglycine <=> (S)-Ureidoglycolate. (S)-Ureidoglycine + H2O <=> (S)-Ureidoglycolate + Ammonia (R05554, EC 3.5.3.26). Catalysed by (S)-ureidoglycine aminohydrolase: 107430343.
* (S)-Ureidoglycolate <=> Ammonia + Glyoxylate. (S)-Ureidoglycolate + H2O <=> Glyoxylate + 2 Ammonia + CO2 (R00469, EC 3.5.1.116). Catalysed by ureidoglycolate amidohydrolase: 107422837.
* Urea <=> HCO3-. Urea + 2 H2O <=> HCO3- + 2 Ammonia (R13420, EC 3.5.1.5). Catalysed by urease: 107428375.
* HCO3- <=> CO2. HCO3- + H+ <=> CO2 + H2O (R10092, EC 4.2.1.1). Catalysed by carbonic anhydrase: 107415438, 107418393, 107418400, 107421280, 107427903, 107428679; carbonic anhydrase: 107411389, 107431627, 107431633, 107431924, 107431930, 107431973, 107432099, 125419403.
* ADP-glucose <=> D-Glucose 1-phosphate. ADP-glucose + H2O <=> AMP + D-Glucose 1-phosphate (R00951, EC 3.6.1.21). Catalysed by ADP-sugar diphosphatase: 107433563.
* Starch <=> Dextrin. Starch <=> Dextrin + Maltose (R02112, EC 3.2.1.1, 3.2.1.2). Catalysed by alpha-amylase: 107415886, 107422824, 107428855; beta-amylase: 107406234, 107406235, 107417028, 107422617, 107429815, 107430415, 107430525.
* Maltodextrin <=> Maltose. Maltodextrin + H2O <=> Maltose (R11262, EC 3.2.1.1, 3.2.1.2). Catalysed by alpha-amylase: 107415886, 107422824, 107428855; beta-amylase: 107406234, 107406235, 107417028, 107422617, 107429815, 107430415, 107430525.
* Maltose <=> D-Glucose. Maltose + H2O <=> 2 D-Glucose (R00028, EC 3.2.1.20). Catalysed by alpha-glucosidase: 107418468, 107418783, 107418793, 107418946.
* Maltose <=> D-Glucose. Amylose + n D-Glucose <=> n Maltose (R05196, EC 2.4.1.25). Catalysed by 4-alpha-glucanotransferase: 107425478, 107431547.
* 6-Pyruvoyltetrahydropterin <=> 6-Lactoyl-5,6,7,8-tetrahydropterin. 6-Lactoyl-5,6,7,8-tetrahydropterin + NADP+ <=> 6-Pyruvoyltetrahydropterin + NADPH + H+ (R04285, EC 1.1.1.184). Catalysed by carbonyl reductase 1: 107406898, 107423505.
* 7,8-Dihydrobiopterin <=> Sepiapterin. 7,8-Dihydrobiopterin + NADP+ <=> Sepiapterin + NADPH + H+ (R02975, EC 1.1.1.184). Catalysed by carbonyl reductase 1: 107406898, 107423505.
* 4a-Hydroxytetrahydrobiopterin <=> Dihydrobiopterin. 4a-Hydroxytetrahydrobiopterin <=> Dihydrobiopterin + H2O (R04734, EC 4.2.1.96). Catalysed by 4a-hydroxytetrahydrobiopterin dehydratase: 107413499.
* O-Acetyl-L-serine <=> S-Sulfo-L-cysteine. O-Acetyl-L-serine + Thiosulfate <=> S-Sulfo-L-cysteine + Acetate (R03132, EC 2.5.1.144). Catalysed by S-sulfo-L-cysteine synthase (O-acetyl-L-serine-dependent): 107432999.
* Naringenin <=> Naringenin 7-O-beta-D-glucoside. Naringenin 7-O-beta-D-glucoside + H2O <=> Naringenin + beta-D-Glucose (R13081, EC 3.2.1.21). Catalysed by beta-glucosidase: 107410347, 107410352, 107410359, 107410380, 107410766, 107410767, 107410850, 107430563, 107430599, 107433431, 107435856, 112489059, 112489544, 125420836, 125420871, 125420966; beta-glucosidase: 107404524, 107404527, 107419322, 107420379, 107428879, 107432441, 112489743, 125419244, 125419628.
* Apigenin <=> Luteolin. Apigenin + [Reduced NADPH---hemoprotein reductase] + Oxygen <=> Luteolin + [Oxidized NADPH---hemoprotein reductase] + H2O (R06537, EC 1.14.14.82). Catalysed by flavonoid 3'-monooxygenase: 107419096.
* Tyramine <=> 4-Hydroxyphenylacetaldehyde. Tyramine + H2O + Oxygen <=> 4-Hydroxyphenylacetaldehyde + Ammonia + Hydrogen peroxide (R02382, EC 1.4.3.21). Catalysed by primary-amine oxidase: 107418311, 107419477, 107421646, 107423187, 107423189, 107423190, 107423201, 107423205, 107428609.
* Very-long-chain acyl-CoA <=> Very-long-chain trans-2,3-dehydroacyl-CoA. Very-long-chain acyl-CoA + NADP+ <=> Very-long-chain trans-2,3-dehydroacyl-CoA + NADPH + H+ (R10828, EC 1.3.1.93). Catalysed by very-long-chain enoyl-CoA reductase: 107413483.
* 1,3-Diaminopropane <=> 3-Aminopropanal. 1,3-Diaminopropane + Oxygen + H2O <=> 3-Aminopropanal + Ammonia + Hydrogen peroxide (R03139, EC 1.4.3.21). Catalysed by primary-amine oxidase: 107418311, 107419477, 107421646, 107423187, 107423189, 107423190, 107423201, 107423205, 107428609.
* (S)-4-Hydroxymandelonitrile <=> Dhurrin. Dhurrin + H2O <=> (S)-4-Hydroxymandelonitrile + beta-D-Glucose (R10035, EC 3.2.1.21). Catalysed by beta-glucosidase: 107410667, 107410669, 107410671, 107410672, 107412640, 107412668, 107412669, 107418956, 107428870, 107431334, 125418103, 125421134, 125421587; beta-glucosidase: 107410347, 107410352, 107410359, 107410380, 107410766, 107410767, 107410850, 107430563, 107430599, 107433431, 107435856, 112489059, 112489544, 125420836, 125420871, 125420966; beta-glucosidase: 107404524, 107404527, 107419322, 107420379, 107428879, 107432441, 112489743, 125419244, 125419628.
* Sphinganine <=> Sphinganine 1-phosphate. ATP + Sphinganine <=> ADP + Sphinganine 1-phosphate (R02976, EC 2.7.1.91). Catalysed by sphingosine kinase: 107422974.
* Sphinganine 1-phosphate <=> Ethanolamine phosphate. Sphinganine 1-phosphate <=> Ethanolamine phosphate + Hexadecanal (R02464, EC 4.1.2.27). Catalysed by sphinganine-1-phosphate aldolase: 107428284.
* Sphinganine <=> Dihydroceramide. Dihydroceramide + H2O <=> Fatty acid + Sphinganine (R06518, EC 3.5.1.23). Catalysed by dihydroceramidase: 107414703, 107422449; neutral ceramidase: 107410948, 107419807, 107430707.
* Dihydroceramide <=> Phytoceramide. Dihydroceramide + 2 Ferrocytochrome b5 + Oxygen + 2 H+ <=> Phytoceramide + 2 Ferricytochrome b5 + H2O (R06526, EC 1.14.18.5). Catalysed by sphinganine C4-monooxygenase: 107421380, 107428983.
* Sphinganine <=> Phytosphingosine. Sphinganine + 2 Ferrocytochrome b5 + Oxygen + 2 H+ <=> Phytosphingosine + 2 Ferricytochrome b5 + H2O (R06525, EC 1.14.18.5). Catalysed by sphinganine C4-monooxygenase: 107421380, 107428983.
* Phytosphingosine <=> Phytoceramide. Phytoceramide + H2O <=> Fatty acid + Phytosphingosine (R06528, EC 3.5.1.23). Catalysed by neutral ceramidase: 107410948, 107419807, 107430707.
* N-Acylsphingosine <=> Ceramide 1-phosphate. ATP + N-Acylsphingosine <=> ADP + Ceramide 1-phosphate (R01495, EC 2.7.1.138). Catalysed by ceramide kinase: 107404404.
* N-Acylsphingosine <=> Sphingosine. Acyl-CoA + Sphingosine <=> CoA + N-Acylsphingosine (R01496, EC 2.3.1.291, 2.3.1.297). Catalysed by very-long-chain ceramide synthase: 107418913, 107429138, 107429141; ceramide synthase: 107427061.
* N-Acylsphingosine <=> Glucosylceramide. Glucosylceramide + H2O <=> D-Glucose + N-Acylsphingosine (R01498, EC 3.2.1.45). Catalysed by non-lysosomal glucosylceramidase: 107421441, 107422526, 107434196.
* S-(Hydroxymethyl)glutathione <=> S-Formylglutathione. S-(Hydroxymethyl)glutathione + NAD+ <=> S-Formylglutathione + NADH + H+ (R06983, EC 1.1.1.284). Catalysed by S-(hydroxymethyl)glutathione dehydrogenase / alcohol dehydrogenase: 107414727, 107419804, 107419805, 107420743, 107426469.
* S-Formylglutathione <=> Formate. S-Formylglutathione + H2O <=> Formate + Glutathione (R00527, EC 3.1.2.12). Catalysed by S-formylglutathione hydrolase: 107431629.
* (GlcNAc)2 (Man)5 (Asn)1 <=> (GlcNAc)3 (Man)5 (Asn)1. UDP-N-acetyl-D-glucosamine + G00012 <=> UDP + G00013 (R05983, EC 2.4.1.101). Catalysed by alpha-1,3-mannosyl-glycoprotein beta-1,2-N-acetylglucosaminyltransferase: 107427172.
* D-Galacturonate <=> 1-Phospho-alpha-D-galacturonate. ATP + D-Galacturonate <=> ADP + 1-Phospho-alpha-D-galacturonate (R01980, EC 2.7.1.44). Catalysed by galacturonokinase: 107423411.
* Molybdoenzyme molybdenum cofactor <=> Thio-molybdenum cofactor. Molybdoenzyme molybdenum cofactor + L-Cysteine + Reduced acceptor + H+ <=> Thio-molybdenum cofactor + L-Alanine + H2O + Acceptor (R11583, EC 2.8.1.9). Catalysed by molybdenum cofactor sulfurtransferase: 107417969.
* Dopamine <=> 3,4-Dihydroxyphenylacetaldehyde. Dopamine + H2O + Oxygen <=> 3,4-Dihydroxyphenylacetaldehyde + Ammonia + Hydrogen peroxide (R04300, EC 1.4.3.21). Catalysed by primary-amine oxidase: 107418311, 107419477, 107421646, 107423187, 107423189, 107423190, 107423201, 107423205, 107428609.
* gamma-L-Glutamyl-L-cysteine <=> 5-Oxoproline + L-Cysteine (R02743, EC 4.3.2.9). Catalysed by gamma-glutamylcyclotransferase, plant: 107404632, 107429933.
* 5-Oxoproline <=> L-Glutamate. ATP + 5-Oxoproline + 2 H2O <=> ADP + Orthophosphate + L-Glutamate (R00251, EC 3.5.2.9). Catalysed by 5-oxoprolinase (ATP-hydrolysing): 107432701.
* Propanoate <=> Propanoyl-CoA. ATP + Propanoate + CoA <=> AMP + Diphosphate + Propanoyl-CoA (R00925, EC 6.2.1.1). Catalysed by acetyl-CoA synthetase: 107427952.
* D-Tagatose 6-phosphate <=> D-Tagatose 1,6-bisphosphate. D-Tagatose 6-phosphate + ATP <=> D-Tagatose 1,6-bisphosphate + ADP (R03236, EC 2.7.1.11). Catalysed by 6-phosphofructokinase 1: 107407311, 107414109, 107416407, 107420889, 107432820, 107435049.
* D-Tagatose 6-phosphate <=> D-Tagatose 1,6-bisphosphate. CTP + D-Tagatose 6-phosphate <=> CDP + D-Tagatose 1,6-bisphosphate (R03237, EC 2.7.1.11). Catalysed by 6-phosphofructokinase 1: 107407311, 107414109, 107416407, 107420889, 107432820, 107435049.
* D-Tagatose 6-phosphate <=> D-Tagatose 1,6-bisphosphate. UTP + D-Tagatose 6-phosphate <=> UDP + D-Tagatose 1,6-bisphosphate (R03238, EC 2.7.1.11). Catalysed by 6-phosphofructokinase 1: 107407311, 107414109, 107416407, 107420889, 107432820, 107435049.
* D-Tagatose 6-phosphate <=> D-Tagatose 1,6-bisphosphate. ITP + D-Tagatose 6-phosphate <=> IDP + D-Tagatose 1,6-bisphosphate (R03239, EC 2.7.1.11). Catalysed by 6-phosphofructokinase 1: 107407311, 107414109, 107416407, 107420889, 107432820, 107435049.
* D-myo-Inositol 1,4,5-trisphosphate <=> 1D-myo-Inositol 1,4-bisphosphate. D-myo-Inositol 1,4,5-trisphosphate + H2O <=> 1D-myo-Inositol 1,4-bisphosphate + Orthophosphate (R03394, EC 3.1.3.56). Catalysed by type I inositol polyphosphate 5-phosphatase IP5P1/2: 107430450.
* 1D-myo-Inositol 1,4-bisphosphate <=> myo-Inositol 4-phosphate. 1D-myo-Inositol 1,4-bisphosphate + H2O <=> myo-Inositol 4-phosphate + Orthophosphate (R03393, EC 3.1.3.57). Catalysed by 3'(2'), 5'-bisphosphate nucleotidase / inositol polyphosphate 1-phosphatase: 107425623, 107425654.
* myo-Inositol 4-phosphate <=> myo-Inositol. myo-Inositol 4-phosphate + H2O <=> myo-Inositol + Orthophosphate (R01186, EC 3.1.3.25). Catalysed by myo-inositol-1(or 4)-monophosphatase: 107425712, 132799243; inositol-phosphate phosphatase / L-galactose 1-phosphate phosphatase: 107435207; inositol-phosphate phosphatase / L-galactose 1-phosphate phosphatase / histidinol-phosphatase: 107426610.
* D-myo-Inositol 1,4,5-trisphosphate <=> 1D-myo-Inositol 1,3,4,5-tetrakisphosphate. 1D-myo-Inositol 1,3,4,5-tetrakisphosphate + H2O <=> D-myo-Inositol 1,4,5-trisphosphate + Orthophosphate (R03434, EC 3.1.3.62). Catalysed by multiple inositol-polyphosphate phosphatase / 2,3-bisphosphoglycerate 3-phosphatase: 107413891.
* 1D-myo-Inositol 1,3,4,5-tetrakisphosphate <=> 1D-myo-Inositol 1,3,4-trisphosphate. ATP + 1D-myo-Inositol 1,3,4-trisphosphate <=> ADP + 1D-myo-Inositol 1,3,4,5-tetrakisphosphate (R03428, EC 2.7.1.159). Catalysed by inositol-1,3,4-trisphosphate 5/6-kinase / inositol-tetrakisphosphate 1-kinase: 107408660, 107414875, 107426149, 107435278; inositol-1,3,4-trisphosphate 5/6-kinase: 107415660.
* D-myo-Inositol 1,4,5-trisphosphate <=> 1D-myo-Inositol 1,4,5,6-tetrakisphosphate. ATP + D-myo-Inositol 1,4,5-trisphosphate <=> ADP + 1D-myo-Inositol 1,4,5,6-tetrakisphosphate (R05800, EC 2.7.1.151). Catalysed by inositol-polyphosphate multikinase: 107423333.
* 1D-myo-Inositol 1,4,5,6-tetrakisphosphate <=> 1D-myo-Inositol 1,3,4,5,6-pentakisphosphate. ATP + 1D-myo-Inositol 1,4,5,6-tetrakisphosphate <=> ADP + 1D-myo-Inositol 1,3,4,5,6-pentakisphosphate (R05801, EC 2.7.1.151). Catalysed by inositol-polyphosphate multikinase: 107423333.
* 1D-myo-Inositol 3-phosphate <=> myo-Inositol. ATP + myo-Inositol <=> ADP + 1D-myo-Inositol 3-phosphate (R07279, EC 2.7.1.64). Catalysed by 1D-myo-inositol 3-kinase: 107410865.
* Agmatine <=> N-Carbamoylputrescine. Agmatine + H2O <=> N-Carbamoylputrescine + Ammonia (R01416, EC 3.5.3.12). Catalysed by agmatine deiminase: 107418914.
* N-Carbamoylputrescine <=> Putrescine. N-Carbamoylputrescine + H2O <=> Putrescine + CO2 + Ammonia (R01152, EC 3.5.1.53). Catalysed by N-carbamoylputrescine amidase: 107409781.
* 4-Aminobutyraldehyde <=> 4-Aminobutanoate. 4-Aminobutyraldehyde + NADP+ + H2O <=> 4-Aminobutanoate + NADPH + H+ (R01986, EC 1.2.1.3). Catalysed by aldehyde dehydrogenase (NAD+): 107405734, 107412581, 107418949, 107425367, 107428629, 125421093, 132803832; aldehyde dehydrogenase family 7 member A1: 107423905.
* 4-Aminobutyraldehyde <=> 4-Aminobutanoate. 4-Aminobutyraldehyde + NAD+ + H2O <=> 4-Aminobutanoate + NADH + H+ (R02549, EC 1.2.1.3). Catalysed by aldehyde dehydrogenase (NAD+): 107405734, 107412581, 107418949, 107425367, 107428629, 125421093, 132803832; aldehyde dehydrogenase family 7 member A1: 107423905.
* N-Methylputrescine <=> 1-Methylpyrrolinium. N-Methylputrescine + Oxygen + H+ <=> 1-Methylpyrrolinium + Hydrogen peroxide + Ammonia (R04027, EC 1.4.3.21). Catalysed by primary-amine oxidase: 107418311, 107419477, 107421646, 107423187, 107423189, 107423190, 107423201, 107423205, 107428609.
* Spermidine <=> 1,3-Diaminopropane + 4-Aminobutyraldehyde. Spermidine + Oxygen + H2O <=> 1,3-Diaminopropane + 4-Aminobutyraldehyde + Hydrogen peroxide (R01914, EC 1.5.3.14). Catalysed by polyamine oxidase: 107435113.
* Spermidine <=> Putrescine. Spermidine + Oxygen + H2O <=> Putrescine + 3-Aminopropanal + Hydrogen peroxide (R09077, EC 1.5.3.17). Catalysed by polyamine oxidase: 107416625.
* 3,4-Dihydroxymandelaldehyde <=> 3,4-Dihydroxyphenylethyleneglycol. 3,4-Dihydroxyphenylethyleneglycol + NAD+ <=> 3,4-Dihydroxymandelaldehyde + NADH + H+ (R04880, EC 1.1.1.1). Catalysed by alcohol dehydrogenase: 107419601; S-(hydroxymethyl)glutathione dehydrogenase / alcohol dehydrogenase: 107414727, 107419804, 107419805, 107420743, 107426469; alcohol dehydrogenase class-P: 107419601, 107403792, 107415195, 107421622, 107421623, 107421625, 107421626, 107426564, 112488861.
* L-Glutamate 5-semialdehyde <=> L-Glutamate. L-Glutamate 5-semialdehyde + NAD+ + H2O <=> L-Glutamate + NADH + H+ (R00245, EC 1.2.1.88). Catalysed by 1-pyrroline-5-carboxylate dehydrogenase: 107415857.
* 3'-Phosphoadenylyl sulfate <=> Adenylyl sulfate. 3'-Phosphoadenylyl sulfate + H2O <=> Adenylyl sulfate + Orthophosphate (R00508, EC 3.1.3.7). Catalysed by 3'(2'), 5'-bisphosphate nucleotidase: 107422036, 107422085, 107429711; 3'(2'), 5'-bisphosphate nucleotidase / inositol polyphosphate 1-phosphatase: 107425623, 107425654.
* alpha-D-Galactose 1-phosphate <=> UDP-alpha-D-galactose. UTP + alpha-D-Galactose 1-phosphate <=> Diphosphate + UDP-alpha-D-galactose (R00502, EC 2.7.7.64). Catalysed by UDP-sugar pyrophosphorylase: 107421126.
* UDP-L-arabinose <=> UDP-L-arabinofuranose (R09009, EC 5.4.99.30). Catalysed by reversibly glycosylated polypeptide / UDP-arabinopyranose mutase: 107412431, 107416404, 107429083, 125422422.
* Arabinan <=> L-Arabinose. Arabinan + H2O <=> Arabinan + L-Arabinose (R01762, EC 3.2.1.55). Catalysed by alpha-L-arabinofuranosidase: 107423410.
* UDP-D-galacturonate <=> Pectin. n UDP-D-galacturonate <=> n UDP + Pectin (R05191, EC 2.4.1.43). Catalysed by alpha-1,4-galacturonosyltransferase: 107405689, 107409338, 107416752, 107418696, 107419051, 107426770, 107431220, 107432676, 107433941.
* Lactose <=> alpha-D-Glucose + D-Galactose. Lactose + H2O <=> alpha-D-Glucose + D-Galactose (R01678, EC 3.2.1.23). Catalysed by beta-galactosidase: 107412906, 125421374; beta-galactosidase: 107425258.
* UDP-alpha-D-galactose <=> alpha-D-Galactosyl-(1->3)-1D-myo-inositol. UDP-alpha-D-galactose + myo-Inositol <=> UDP + alpha-D-Galactosyl-(1->3)-1D-myo-inositol (R01192, EC 2.4.1.123). Catalysed by inositol 3-alpha-galactosyltransferase: 107404674, 107408088, 107411640, 107411641, 107428635.
* alpha-D-Galactosyl-(1->3)-1D-myo-inositol <=> Raffinose. alpha-D-Galactosyl-(1->3)-1D-myo-inositol + Sucrose <=> myo-Inositol + Raffinose (R02411, EC 2.4.1.82). Catalysed by raffinose synthase: 107415484, 107417578, 107418415, 107428182, 107432380.
* Raffinose <=> Sucrose. Raffinose + H2O <=> D-Galactose + Sucrose (R01103, EC 3.2.1.22). Catalysed by alpha-galactosidase: 107414011, 107419604, 107421976, 107423214.
* Raffinose <=> Melibiose. Raffinose + H2O <=> Melibiose + D-Fructose (R02410, EC 3.2.1.26). Catalysed by beta-fructofuranosidase: 107414286, 107425264, 107429506, 107430302, 107432069, 107432082; beta-fructofuranosidase: 107404805, 107405381, 107410528, 107411728, 107413194.
* Melibiose <=> D-Glucose. Melibiose + H2O <=> D-Galactose + D-Glucose (R01101, EC 3.2.1.22). Catalysed by alpha-galactosidase: 107414011, 107419604, 107421976, 107423214.
* Raffinose <=> Stachyose. alpha-D-Galactosyl-(1->3)-1D-myo-inositol + Raffinose <=> myo-Inositol + Stachyose (R03418, EC 2.4.1.67). Catalysed by stachyose synthetase: 107426117.
* Stachyose <=> D-Gal alpha 1->6D-Gal alpha 1->6D-Glucose. Stachyose + H2O <=> D-Gal alpha 1->6D-Gal alpha 1->6D-Glucose + D-Fructose (R03635, EC 3.2.1.26). Catalysed by beta-fructofuranosidase: 107414286, 107425264, 107429506, 107430302, 107432069, 107432082; beta-fructofuranosidase: 107404805, 107405381, 107410528, 107411728, 107413194.
* D-Gal alpha 1->6D-Gal alpha 1->6D-Glucose <=> D-Galactose. D-Gal alpha 1->6D-Gal alpha 1->6D-Glucose + H2O <=> D-Galactose + Melibiose (R05549, EC 3.2.1.22). Catalysed by alpha-galactosidase: 107414011, 107419604, 107421976, 107423214.
* Raffinose <=> Stachyose. Stachyose + H2O <=> Raffinose + D-Galactose (R03634, EC 3.2.1.22). Catalysed by alpha-galactosidase: 107414011, 107419604, 107421976, 107423214.
* 1-Alkyl-2-acylglycerol <=> 1-Alkyl-2-acylglycerophosphoethanolamine. CDP-ethanolamine + 1-Alkyl-2-acylglycerol <=> CMP + 1-Alkyl-2-acylglycerophosphoethanolamine (R06364, EC 2.7.8.1). Catalysed by ethanolaminephosphotransferase: 107428265.
* sn-Glycerol 3-phosphate <=> Glycerol. sn-Glycerol 3-phosphate + H2O <=> Glycerol + Orthophosphate (R00841, EC 3.1.3.21). Catalysed by (DL)-glycerol-3-phosphatase: 107417890.
* sn-Glycerol 3-phosphate <=> Glycerone phosphate. sn-Glycerol 3-phosphate + NAD+ <=> Glycerone phosphate + NADH + H+ (R00842, EC 1.1.1.8). Catalysed by glycerol-3-phosphate dehydrogenase (NAD+): 107413989, 107415257, 107417808, 107431591.
* sn-Glycerol 3-phosphate <=> Glycerol. ATP + Glycerol <=> ADP + sn-Glycerol 3-phosphate (R00847, EC 2.7.1.30). Catalysed by glycerol kinase: 107407412.
* sn-Glycerol 3-phosphate <=> Glycerone phosphate. sn-Glycerol 3-phosphate + FAD <=> Glycerone phosphate + FADH2 (R00848, EC 1.1.5.3). Catalysed by glycerol-3-phosphate dehydrogenase: 107413834.
* 2-Acetyl-1-alkyl-sn-glycero-3-phosphocholine <=> 1-Organyl-2-lyso-sn-glycero-3-phosphocholine. Acetyl-CoA + 1-Organyl-2-lyso-sn-glycero-3-phosphocholine <=> CoA + 2-Acetyl-1-alkyl-sn-glycero-3-phosphocholine (R03437, EC 2.3.1.67). Catalysed by lysophosphatidylcholine acyltransferase / lyso-PAF acetyltransferase: 107420277; lysophospholipid acyltransferase: 107405014.
* 1-Organyl-2-lyso-sn-glycero-3-phosphocholine <=> 1-Radyl-2-acyl-sn-glycero-3-phosphocholine. Acyl-CoA + 1-Organyl-2-lyso-sn-glycero-3-phosphocholine <=> CoA + 1-Radyl-2-acyl-sn-glycero-3-phosphocholine (R03438, EC 2.3.1.23). Catalysed by lysophosphatidylcholine acyltransferase / lyso-PAF acetyltransferase: 107420277.
* 1-Organyl-2-lyso-sn-glycero-3-phosphocholine <=> 1-Radyl-2-acyl-sn-glycero-3-phosphocholine. 1-Radyl-2-acyl-sn-glycero-3-phosphocholine + H2O <=> 1-Organyl-2-lyso-sn-glycero-3-phosphocholine + Carboxylate (R07387, EC 3.1.1.4). Catalysed by secretory phospholipase A2: 107432157; TAG lipase / steryl ester hydrolase / phospholipase A2 / LPA acyltransferase: 107433789.
* 1,2-Diacyl-sn-glycerol <=> Phosphatidate. ATP + 1,2-Diacyl-sn-glycerol <=> ADP + Phosphatidate (R02240, EC 2.7.1.107). Catalysed by diacylglycerol kinase (ATP): 107407568, 107414502, 107416966, 107425369, 107430441.
* 1,2-Diacyl-3-beta-D-galactosyl-sn-glycerol <=> 1,2-Diacyl-sn-glycerol. UDP-alpha-D-galactose + 1,2-Diacyl-sn-glycerol <=> UDP + 1,2-Diacyl-3-beta-D-galactosyl-sn-glycerol (R02691, EC 2.4.1.46). Catalysed by 1,2-diacylglycerol 3-beta-galactosyltransferase: 107407197, 107419930.
* 1,2-Diacyl-sn-glycerol <=> Triacylglycerol. Phospholipid + 1,2-Diacyl-sn-glycerol <=> Lysophospholipid + Triacylglycerol (R05333, EC 2.3.1.158). Catalysed by phospholipid:diacylglycerol acyltransferase: 107403549, 107410573, 107424140.
* 1,2-Diacyl-3-beta-D-galactosyl-sn-glycerol <=> Digalactosyl-diacylglycerol. 1,2-Diacyl-3-beta-D-galactosyl-sn-glycerol + UDP-alpha-D-galactose <=> Digalactosyl-diacylglycerol + UDP (R04469, EC 2.4.1.241). Catalysed by digalactosyldiacylglycerol synthase: 107423541, 107433638.
* 1,2-Diacyl-3-beta-D-galactosyl-sn-glycerol <=> 1,2-Diacyl-3-O-[beta-D-galactosyl-(1->6)-beta-D-galactosyl]-sn-glycerol. 2 1,2-Diacyl-3-beta-D-galactosyl-sn-glycerol <=> 1,2-Diacyl-3-O-[beta-D-galactosyl-(1->6)-beta-D-galactosyl]-sn-glycerol + 1,2-Diacyl-sn-glycerol (R04472, EC 2.4.1.184). Catalysed by galactolipid galactosyltransferase: 107433346.
* (6E)-8-Hydroxygeraniol <=> (6E)-8-Oxogeranial. (6E)-8-Hydroxygeraniol + 2 NADP+ <=> (6E)-8-Oxogeranial + 2 NADPH + 2 H+ (R08499, EC 1.1.1.324). Catalysed by 8-hydroxygeraniol dehydrogenase: 107425062, 107425065, 107425070, 107425101, 107425106, 107425124, 112492598, 112492600, 125418176.
* delta-Carotene <=> epsilon-Carotene (R07840, EC 5.5.1.18). Catalysed by lycopene epsilon-cyclase: 107424069.
* 3-(Methylthio)propanoate <=> 1,2-Dihydroxy-5-(methylthio)pent-1-en-3-one. 1,2-Dihydroxy-5-(methylthio)pent-1-en-3-one + Oxygen <=> 3-(Methylthio)propanoate + Formate + CO (R07363, EC 1.13.11.53). Catalysed by 1,2-dihydroxy-3-keto-5-methylthiopentene dioxygenase: 107423094, 107423143.
* Phytic acid <=> 1-Diphosinositol pentakisphosphate. ATP + Phytic acid <=> ADP + 1-Diphosinositol pentakisphosphate (R05799, EC 2.7.4.24). Catalysed by inositol-hexakisphosphate/diphosphoinositol-pentakisphosphate 1-kinase: 107435658.
* 5-PP-InsP5 <=> 1D-myo-Inositol 1,5-bis(diphosphate) 2,3,4,6-tetrakisphosphate. ATP + 5-PP-InsP5 <=> ADP + 1D-myo-Inositol 1,5-bis(diphosphate) 2,3,4,6-tetrakisphosphate (R08964, EC 2.7.4.24). Catalysed by inositol-hexakisphosphate/diphosphoinositol-pentakisphosphate 1-kinase: 107435658.
* Pelargonidin <=> Pelargonidin 3-O-glucoside + UDP. Pelargonidin + UDP-glucose <=> Pelargonidin 3-O-glucoside + UDP (R06534, EC 2.4.1.115). Catalysed by anthocyanidin 3-O-glucosyltransferase: 107414867.
